One subsystem of blankName (JBiaggi/GECKO), a genome-scale metabolic model of Yarrowia lipolytica CLIB122: 44 reactions and 28 genes.

1. ethanolamine kinase
   ATP + ethanolamine => H+_p+1 + ADP + O-phosphoethanolamine  (cytoplasm)
   Genes: YALI0E16907g

2. choline phosphate cytididyltransferase
   H+_p+1 + choline phosphate + CTP => diphosphate + CDP-choline  (cytoplasm)
   Genes: YALI0D18271g

3. glycerol-3-phosphate dehydrogenase (NAD)
   H+_p+1 + NADH + dihydroxyacetone phosphate => NAD + glycerol 3-phosphate  (cytoplasm)
   Genes: YALI0B02948g

4. phosphoethanolamine cytidyltransferase
   H+_p+1 + CTP + O-phosphoethanolamine => diphosphate + CDP-ethanolamine  (cytoplasm)
   Genes: YALI0C06303g

5. glycerol-3-phosphate/dihydroxyacetone phosphate acyltransferase
   acyl-CoA + dihydroxyacetone phosphate => CoA + acylglycerone phosphate  (endoplasmic reticulum membrane)
   Genes: YALI0C00209g

6. glycerol-3-phosphate/dihydroxyacetone phosphate acyltransferase
   acyl-CoA + dihydroxyacetone phosphate => acylglycerone phosphate + CoA  (lipid particle)
   Genes: YALI0C00209g

7. acyldihydroxyacetonephosphate reductase
   acylglycerone phosphate + H+_p+1 + NADPH <=> 1-acyl-sn-glycerol 3-phosphate + NADP(+)  (lipid particle)

8. glycerol-3-phosphate/dihydroxyacetone phosphate acyltransferase
   acyl-CoA + glycerol 3-phosphate => CoA + 1-acyl-sn-glycerol 3-phosphate  (endoplasmic reticulum membrane)
   Genes: YALI0C00209g Closed in the default model.

9. glycerophosphodiester phosphodiesterase (glycerophosphocholine)
   H2O + sn-glycero-3-phosphocholine => H+_p+1 + choline + glycerol 3-phosphate  (cytoplasm)
   Genes: YALI0E32791g

10. choline kinase
   ATP + choline => H+_p+1 + ADP + choline phosphate  (cytoplasm)
   Genes: YALI0E16907g

11. phosphatidylserine decarboxylase
   H+_p+1 + phosphatidyl-L-serine => CO2 + phosphatidylethanolamine  (Golgi membrane)
   Genes: YALI0D03480g

12. phosphatidylserine decarboxylase
   H+_p+1 + phosphatidyl-L-serine => CO2 + phosphatidylethanolamine  (vacuolar membrane)
   Genes: YALI0D03480g

13. choline/ethanolaminephosphotransferase
   CDP-ethanolamine + diglyceride => H+_p+1 + CMP + phosphatidylethanolamine  (endoplasmic reticulum membrane)
   Genes: YALI0C10989g Closed in the default model.

14. PE diacylglycerol acyltransferase
   phosphatidylethanolamine + diglyceride <=> triglyceride + 1-acylglycerophosphoethanolamine  (endoplasmic reticulum membrane)
   Genes: YALI0E16797g

15. phosphatidylethanolamine methyltransferase
   S-adenosyl-L-methionine + phosphatidylethanolamine => H+_p+1 + S-adenosyl-L-homocysteine + phosphatidyl-N-methylethanolamine  (endoplasmic reticulum membrane)
   Genes: YALI0E06061g

16. phospholipid methyltransferase
   S-adenosyl-L-methionine + phosphatidyl-N-methylethanolamine => H+_p+1 + S-adenosyl-L-homocysteine + phosphatidyl-N,N-dimethylethanolamine  (endoplasmic reticulum membrane)
   Genes: YALI0E12441g

17. phospholipid methyltransferase
   S-adenosyl-L-methionine + phosphatidyl-N,N-dimethylethanolamine => H+_p+1 + S-adenosyl-L-homocysteine + phosphatidylcholine  (endoplasmic reticulum membrane)
   Genes: YALI0E12441g

18. PC phospholipase B
   H2O + phosphatidylcholine => H+_p+1 + 1-acylglycerophosphocholine + fatty acid  (endoplasmic reticulum membrane)
   Genes: YALI0B11044g

19. LPC phospholipase B
   H2O + 1-acylglycerophosphocholine => H+_p+1 + sn-glycero-3-phosphocholine + fatty acid  (endoplasmic reticulum membrane)
   Genes: YALI0B11044g

20. CDP-diacylglycerol synthase
   CTP + H+_p+1 + phosphatidate <=> CDP-diacylglycerol + diphosphate  (endoplasmic reticulum membrane)
   Genes: YALI0E14443g

21. phosphatidylinositol synthase
   CDP-diacylglycerol + myo-inositol => H+_p+1 + CMP + 1-phosphatidyl-1D-myo-inositol  (endoplasmic reticulum membrane)
   Genes: YALI0F20328g

22. PS synthase
   CDP-diacylglycerol + L-serine => H+_p+1 + CMP + phosphatidyl-L-serine  (endoplasmic reticulum membrane)
   Genes: YALI0D08514g

23. cholinephosphotransferase
   CDP-choline + diglyceride => H+_p+1 + CMP + phosphatidylcholine  (endoplasmic reticulum membrane)
   Genes: YALI0C10989g Closed in the default model.

24. PC phospholipase B
   H2O + phosphatidylcholine => H+_p+1 + 1-acylglycerophosphocholine + fatty acid  (cell envelope)
   Genes: YALI0E16060g or YALI0D08206g or YALI0B01771g or YALI0E22462g

25. LPC phospholipase B
   H2O + 1-acylglycerophosphocholine => H+_p+1 + sn-glycero-3-phosphocholine + fatty acid  (cell envelope)
   Genes: YALI0E16060g or YALI0D08206g or YALI0B01771g or YALI0E22462g

26. PE phospholipase B
   H2O + phosphatidylethanolamine => H+_p+1 + fatty acid + 1-acylglycerophosphoethanolamine  (cell envelope)
   Genes: YALI0E16060g or YALI0D08206g or YALI0B01771g or YALI0E22462g

27. LPE phospholipase B
   H2O + 1-acylglycerophosphoethanolamine => H+_p+1 + fatty acid + sn-glycero-3-phosphoethanolamine  (cell envelope)
   Genes: YALI0E16060g or YALI0D08206g or YALI0B01771g or YALI0E22462g

28. PS phospholipase B
   H2O + phosphatidyl-L-serine => H+_p+1 + fatty acid + 1-acylglycerophosphoserine  (cell envelope)
   Genes: YALI0E16060g or YALI0D08206g or YALI0B01771g or YALI0E22462g

29. LPS phospholipase B
   H2O + 1-acylglycerophosphoserine => H+_p+1 + fatty acid + sn-glycero-3-phosphoserine  (cell envelope)
   Genes: YALI0E16060g or YALI0D08206g or YALI0B01771g or YALI0E22462g

30. LPI phospholipase B
   H2O + 1-acylglycerophosphoinositol => H+_p+1 + 1-(sn-glycero-3-phospho)-1D-myo-inositol + fatty acid  (cell envelope)
   Genes: YALI0E16060g or YALI0D08206g or YALI0B01771g or YALI0E22462g

31. PC phospholipase D
   H2O + phosphatidylcholine => H+_p+1 + choline + phosphatidate  (cell envelope)
   Genes: YALI0E18898g

32. phospholipase D
   H2O + phosphatidylcholine => H+_p+1 + choline + phosphatidate  (cell envelope)
   Genes: YALI0E18898g

33. CDP-diacylglycerol synthase
   CTP + H+_p+1 + phosphatidate <=> CDP-diacylglycerol + diphosphate  (mitochondrial membrane)
   Genes: YALI0E14443g

34. cardiolipin synthase
   CDP-diacylglycerol + phosphatidylglycerol => H+_p+1 + CMP + cardiolipin  (mitochondrial membrane)
   Genes: YALI0F23837g

35. CL phospholipase
   H2O + cardiolipin => H+_p+1 + monolysocardiolipin + fatty acid  (mitochondrial membrane)
   Genes: YALI0D17842g

36. MLCL:PC acyltransferase
   phosphatidylcholine + monolysocardiolipin <=> 1-acylglycerophosphocholine + cardiolipin  (mitochondrial membrane)
   Genes: YALI0C14036g

37. lysophosphatidylcholine acyltransferase
   1-acylglycerophosphocholine + acyl-CoA => phosphatidylcholine + CoA  (mitochondrial membrane)

38. lysoPC acyltransferase, mitochondrial membrane
   1-acylglycerophosphocholine + acyl-CoA => phosphatidylcholine + CoA  (mitochondrial membrane)

39. phosphatidylserine decarboxylase
   H+_p+1 + phosphatidyl-L-serine => CO2 + phosphatidylethanolamine  (mitochondrial membrane)
   Genes: YALI0D21604g

40. phosphatidylglycerolphosphate synthase
   CDP-diacylglycerol + glycerol 3-phosphate => H+_p+1 + CMP + 3-(3-sn-phosphatidyl)-sn-glycerol 1-phosphate  (mitochondrial membrane)
   Genes: YALI0E14102g

41. PGP phosphatase
   H2O + 3-(3-sn-phosphatidyl)-sn-glycerol 1-phosphate => phosphate + phosphatidylglycerol  (mitochondrial membrane)
   Genes: YALI0A14157g

42. PG phospholipase C
   H2O + phosphatidylglycerol => H+_p+1 + glycerol 3-phosphate + diglyceride  (mitochondrial membrane)
   Genes: YALI0F08217g

43. glycerol-3-phosphate dehydrogenase (fad)
   FAD + glycerol 3-phosphate => dihydroxyacetone phosphate + FADH2  (mitochondrion)
   Genes: YALI0B13970g

44. glycerol-3-phosphate dehydrogenase (NAD)
   H+_p+1 + NADH + dihydroxyacetone phosphate => NAD + glycerol 3-phosphate  (mitochondrion)
   Genes: YALI0B02948g

Subsystem: Glycerophospholipid metabolism